Cardiolipin Biosynthesis CL(14:1(9Z)/16:0/18:0/22:1(9Z)) (SMP0010191, PW011049)

Organism: Saccharomyces cerevisiae
Category: Metabolic

Summary
The biosynthesis of cardiolipin (CL) begins in the endoplasmic reticulum. Glycerone phosphate interacts with an NADPH resulting in the release of NADP and glycerol 3-phosphate. Glycerol 3-phosphate reacts with glycerol-3-phosphate O-acyltransferase resulting in the release of 1-acyl-sn-glycerol 3-phosphate (lysophosphatidic acid or LysoPA). The resulting compound reacts with an acyl-CoA via lysophosphatidate acyltransferase, resulting in the release of a phosphatidic acid (PA or 1,2-diacyl-sn-glycerol 3-phosphate). Phosphatidic acid is transported to the mitochondrial outer membrane. Once in, it gets transported into the mitochondrial inner membrane. The phosphatidic acid reacts with cytidine triphosphate through a phosphatidate cytidyltransferase resulting in the release of a CDP-diacylglycerol (CDP-DG). The resulting compound reacts with a glycerol 3-phosphate through a CDP-diacylglycerol-glycerol-3-phosphate 3-phosphatidyltransferase resulting in the release of cytidine monophosphate and phosphatidylglycerophosphate (PGP). PGP reacts with phosphatidylglycerophosphatase GEP4 resulting in the release of phosphatidylglycerol (PG). PG reacts with a CDP-DG through a cardiolipin synthase resulting in the release of CL and cytidine monophosphate. Cardiolipin remodelling begins with the removal of an acyl chain to form 1-monolysocardiolipin (1-MLCL) via the lipase Cld1p. This is followed by the enzyme Taz1p transferring an acyl chain from a phospholipid (e.g. phosphatidylcholine) to reform cardiolipin.

Steps
1. Hydrogen Ion + Glycerone phosphate + NADPH => NADP + Glycerol 3-phosphate
2. (2E)-Hexadecenoyl-CoA + Glycerol 3-phosphate => Coenzyme A + 1-palmitoylglycerol 3-phosphate; catalysed by Glycerol-3-phosphate O-acyltransferase (GPT2, SCT1)
3. Palmityl-CoA + 1-palmitoylglycerol 3-phosphate => Coenzyme A + PA(14:1(9Z)/16:0); catalysed by oleoyl-CoA: lysophosphatidate acyltransferase (LOA1, ALE1, TGL4, SLC1, TGL5)
4. Transport: PA(14:1(9Z)/16:0) [Mitochondrial Outer Membrane] => PA(14:1(9Z)/16:0) [Inner Membrane]; transporter: Ups1/Mdm35p heterodimer (UPS1, MDM35)
5. Transport: PA(14:1(9Z)/16:0) [Endoplasmic Reticulum] => PA(14:1(9Z)/16:0) [Mitochondrial Outer Membrane]; transporter: ERMES COMPLEX (MMM1, MDM12, MDM10, MDM34)
6. Cytidine triphosphate + Hydrogen Ion + PA(14:1(9Z)/16:0) => Pyrophosphate + CDP-DG(14:1(9Z)/16:0); catalysed by Phosphatidate cytidylyltransferase (CDS1, TAM41); EC 2.7.7.41
7. CDP-DG(14:1(9Z)/16:0) + Glycerol 3-phosphate => Cytidine monophosphate + PGP(14:1(9Z)/16:0) + Hydrogen Ion; catalysed by CDP-diacylglycerol--glycerol-3-phosphate 3-phosphatidyltransferase (PGS1); EC 2.7.8.5
8. Water + PGP(14:1(9Z)/16:0) => PG(14:1(9Z)/16:0) + Phosphate; catalysed by Phosphatidylglycerophosphatase GEP4, mitochondrial (GEP4); EC 3.1.3.27
9. PG(14:1(9Z)/16:0) + CDP-DG(18:0/22:1(9Z)) => Cytidine monophosphate + Hydrogen Ion + CL(14:1(9Z)/16:0/18:0/22:1(9Z)); catalysed by Cardiolipin synthase (CMP-forming) (CRD1); EC 2.7.8.41
10. CL(14:1(9Z)/16:0/18:0/22:1(9Z)) => CL(14:1(9Z)/16:0/18:0/22:1(9Z)) (the change is not specified)
11. CL(14:1(9Z)/16:0/18:0/22:1(9Z)) => 1-MLCL(0:0/16:0/16:0/16:0); catalysed by lipase Cldp1 (CENPK1137D_3078)
12. 1-MLCL(0:0/16:0/16:0/16:0) => 2-MLCL(16:0/16:0/16:0/0:0)
13. 2-MLCL(16:0/16:0/16:0/0:0) => 2-MLCL(16:0/16:0/16:0/0:0) (the change is not specified)
14. 2-MLCL(16:0/16:0/16:0/0:0) => CL(14:1(9Z)/16:0/18:0/22:1(9Z)); catalysed by transacylase Taz1p (CENPK1137D_1833)

Proteins
Glycerol-3-phosphate O-acyltransferase 2 (GPT2, P36148); Glycerol-3-phosphate O-acyltransferase 1 (SCT1, P32784); acyl-CoA:lyso-phospholipid acyltransferase (ALE1, Q08548); Probable 1-acyl-sn-glycerol-3-phosphate acyltransferase (SLC1, P33333); Lipase 4 (TGL4, P36165); Lysophosphatidic acid:oleoyl-CoA acyltransferase 1 (LOA1, Q06508); Lipase 5 (TGL5, Q12043); CDP-diacylglycerol--glycerol-3-phosphate 3-phosphatidyltransferase (PGS1, P25578); Phosphatidate cytidylyltransferase, mitochondrial (TAM41, P53230); Phosphatidylglycerophosphatase GEP4, mitochondrial (GEP4, P38812); Protein UPS1, mitochondrial (UPS1, Q05776); Mitochondrial distribution and morphology protein 34 (MDM34, P53083); Phosphatidate cytidylyltransferase (CDS1, P38221); Mitochondrial distribution and morphology protein 35 (MDM35, O60200); Maintenance of mitochondrial morphology protein 1 (MMM1, P41800); Mitochondrial distribution and morphology protein 10 (MDM10, P18409); Mitochondrial distribution and morphology protein 12 (MDM12, Q92328); Cardiolipin synthase (CMP-forming) (CRD1, Q07560); lipase Cldp1 (CENPK1137D_3078, N1P9W4); transacylase Taz1p (CENPK1137D_1833, N1NWI7)

Metabolites
(2E)-Hexadecenoyl-CoA; 1-MLCL(0:0/16:0/16:0/16:0); 1-palmitoylglycerol 3-phosphate; 2-MLCL(16:0/16:0/16:0/0:0); CDP-DG(14:1(9Z)/16:0); CDP-DG(18:0/22:1(9Z)); CL(14:1(9Z)/16:0/18:0/22:1(9Z)); Coenzyme A; Cytidine monophosphate; Cytidine triphosphate; Glycerol 3-phosphate; Glycerone phosphate; Hydrogen Ion; NADP; NADPH; PA(14:1(9Z)/16:0); PG(14:1(9Z)/16:0); PGP(14:1(9Z)/16:0); Palmityl-CoA; Phosphate; Pyrophosphate; Water